A KEGG organism pathway
Organism: Stieleria bergensis SV_7m_r (Prokaryotes > Bacteria > Planctomycetota > Pirellulales)
Derived from the reference map by orthology, which does not show that the pathway is active here.
Only part of this genome's gene assignments is listed here.

[Reactions]
- N-Acetyl-L-glutamate => N-Acetyl-L-glutamate 5-phosphate. ATP + N-Acetyl-L-glutamate <=> ADP + N-Acetyl-L-glutamate 5-phosphate (R02649, EC 2.7.2.8). Catalysed by acetylglutamate kinase: argB (SV7mr_01110).
- 2-Oxoglutarate => Succinyl-CoA. 2-Oxoglutarate + CoA + NAD+ <=> Succinyl-CoA + CO2 + NADH + H+ (R08549, EC 1.2.1.105). Catalysed by dihydrolipoyl dehydrogenase: lpdA (SV7mr_40810), lpd (SV7mr_45080).
- 2-Oxoadipate => Glutaryl-CoA. 2-Oxoadipate + CoA + NAD+ <=> Glutaryl-CoA + CO2 + NADH + H+ (R01933, EC 1.2.1.-). Catalysed by dihydrolipoyl dehydrogenase: lpdA, lpd.
- Pyruvate => Acetyl-CoA. Pyruvate + CoA + NAD+ <=> Acetyl-CoA + CO2 + NADH + H+ (R00209, EC 1.2.1.104). Catalysed by dihydrolipoyl dehydrogenase: lpdA, lpd.
- 3-Methyl-2-oxobutanoic acid => 2-Methylpropanoyl-CoA. 3-Methyl-2-oxobutanoic acid + CoA + NAD+ <=> 2-Methylpropanoyl-CoA + CO2 + NADH + H+ (R01210, EC 1.2.1.25). Catalysed by dihydrolipoyl dehydrogenase: lpdA, lpd.
- (S)-3-Methyl-2-oxopentanoic acid => (S)-2-Methylbutanoyl-CoA. (S)-3-Methyl-2-oxopentanoic acid + CoA + NAD+ <=> (S)-2-Methylbutanoyl-CoA + CO2 + NADH + H+ (R03171, EC 1.2.1.25). Catalysed by dihydrolipoyl dehydrogenase: lpdA, lpd.
- 4-Methyl-2-oxopentanoate => 3-Methylbutanoyl-CoA. 4-Methyl-2-oxopentanoate + CoA + NAD+ <=> 3-Methylbutanoyl-CoA + CO2 + NADH + H+ (R01651, EC 1.2.1.25). Catalysed by dihydrolipoyl dehydrogenase: lpdA, lpd.

This pathway is 2-Oxocarboxylic acid metabolism - Stieleria bergensis SV_7m_r.
KEGG pathway sber01210
Class: Pathway map
